Pathway: Metabolic pathways - Bermanella marisrubri (part 6 of 7)
KEGG pathway bmar01100
Organism: Bermanella marisrubri (Prokaryotes > Bacteria > other Gammaproteobacteria > Bermanella)
The steps and any description are KEGG's general ones. This genome's genes are matched to them by orthology.
Only part of this genome's gene assignments is listed here.

Further reactions
- 3-Sulfinylpyruvate <=> 3-Sulfino-L-alanine. 3-Sulfino-L-alanine + 2-Oxoglutarate <=> 3-Sulfinylpyruvate + L-Glutamate (R02619, EC 2.6.1.1). Catalysed by aspartate aminotransferase: HF888_06635.
- L-Cysteine + [Enzyme]-cysteine <=> [Enzyme]-S-sulfanylcysteine. [Enzyme]-cysteine + L-Cysteine <=> [Enzyme]-S-sulfanylcysteine + L-Alanine (R07460, EC 2.8.1.7). Catalysed by cysteine desulfurase: HF888_03035.
- Mercaptopyruvate <=> L-Cysteine. L-Cysteine + 2-Oxoglutarate <=> Mercaptopyruvate + Glutamate (R00896, EC 2.6.1.1). Catalysed by aspartate aminotransferase: HF888_06635.
- Oxaloacetate <=> L-Aspartate. L-Aspartate + H2O + Oxygen <=> Oxaloacetate + Ammonia + Hydrogen peroxide (R00357, EC 1.4.3.16). Catalysed by L-aspartate oxidase: nadB.
- Oxaloacetate <=> Pyruvate. Oxaloacetate + 2 Sodium cation <=> Pyruvate + CO2 + 2 Sodium cation (R12212, EC 7.2.4.2). Catalysed by oxaloacetate decarboxylase (Na+ extruding) subunit alpha: oadA (HF888_12570); oxaloacetate decarboxylase (Na+ extruding) subunit gamma: HF888_12575; carboxybiotin decarboxylase: HF888_12565.
- 2-Oxoglutarate <=> Succinyl-CoA. 2-Oxoglutarate + CoA + NAD+ <=> Succinyl-CoA + CO2 + NADH + H+ (R08549, EC 1.2.1.105). Catalysed by 2-oxoglutarate dehydrogenase E1 component: HF888_09190; dihydrolipoyl dehydrogenase: lpdA; 2-oxoglutarate dehydrogenase E2 component (dihydrolipoamide succinyltransferase): odhB.
- 5'-Methylthioadenosine <=> 5'-S-Methyl-5'-thioinosine. 5'-Methylthioadenosine + H2O <=> 5'-S-Methyl-5'-thioinosine + Ammonia (R09660, EC 3.5.4.31). Catalysed by 5-methylthioadenosine/S-adenosylhomocysteine deaminase: HF888_06465.
- 5'-S-Methyl-5'-thioinosine <=> S-Methyl-5-thio-D-ribose 1-phosphate. 5'-S-Methyl-5'-thioinosine + Orthophosphate <=> Hypoxanthine + S-Methyl-5-thio-D-ribose 1-phosphate (R09668, EC 2.4.2.44). Catalysed by 5'-methylthioinosine phosphorylase: HF888_07080.
- 2-Methylpropanoyl-CoA <=> 2-Methylprop-2-enoyl-CoA. 2-Methylpropanoyl-CoA + Acceptor <=> 2-Methylprop-2-enoyl-CoA + Reduced acceptor (R02661, EC 1.3.8.7). Catalysed by acyl-CoA dehydrogenase: HF888_06885, HF888_09825.
- 2-Methylprop-2-enoyl-CoA <=> (S)-3-Hydroxyisobutyryl-CoA. 2-Methylprop-2-enoyl-CoA + H2O <=> (S)-3-Hydroxyisobutyryl-CoA (R04224, EC 4.2.1.17). Catalysed by 3-hydroxyacyl-CoA dehydrogenase / enoyl-CoA hydratase / 3-hydroxybutyryl-CoA epimerase: HF888_02765; 3-hydroxyacyl-CoA dehydrogenase / enoyl-CoA hydratase / 3-hydroxybutyryl-CoA epimerase / enoyl-CoA isomerase: fadB.
- (S)-Methylmalonate semialdehyde <=> Propanoyl-CoA. (S)-Methylmalonate semialdehyde + CoA + NAD+ <=> Propanoyl-CoA + CO2 + NADH + H+ (R00935, EC 1.2.1.27). Catalysed by malonate-semialdehyde dehydrogenase (acetylating) / methylmalonate-semialdehyde dehydrogenase: HF888_10495.
- (S)-Methylmalonate semialdehyde <=> L-3-Aminoisobutanoate. L-Alanine + (S)-Methylmalonate semialdehyde <=> Pyruvate + L-3-Aminoisobutanoate (R04187, EC 2.6.1.18). Catalysed by beta-alanine--pyruvate transaminase: HF888_10490.
- 2-Methylpropanoyl-CoA <=> [Dihydrolipoyllysine-residue (2-methylpropanoyl)transferase] S-(2-methylpropanoyl)dihydrolipoyllysine. 2-Methylpropanoyl-CoA + Enzyme N6-(dihydrolipoyl)lysine <=> CoA + [Dihydrolipoyllysine-residue (2-methylpropanoyl)transferase] S-(2-methylpropanoyl)dihydrolipoyllysine (R02662, EC 2.3.1.168). Catalysed by 2-oxoisovalerate dehydrogenase E2 component (dihydrolipoyl transacylase): HF888_05795.
- (9Z,12Z,15Z)-Octadecatrienoic acid <=> Phosphatidylcholine. Phosphatidylcholine + H2O <=> 1-Acyl-sn-glycero-3-phosphocholine + (9Z,12Z,15Z)-Octadecatrienoic acid (R07859, EC 3.1.1.4). Catalysed by phospholipase A1/A2: HF888_01755.
- (9Z,12Z,15Z)-Octadecatrienoic acid <=> Phosphatidylcholine. Phosphatidylcholine + H2O <=> 2-Acyl-sn-glycero-3-phosphocholine + (9Z,12Z,15Z)-Octadecatrienoic acid (R07860, EC 3.1.1.32). Catalysed by phospholipase A1/A2: HF888_01755.
- D-Phenylalanine <=> Phenylpyruvate. D-Phenylalanine + 2-Oxoglutarate <=> Phenylpyruvate + D-Glutamate (R01582, EC 2.6.1.21). Catalysed by D-alanine transaminase: HF888_15180.
- L-Phenylalanine <=> 2-Phenylacetamide. L-Phenylalanine + Oxygen <=> 2-Phenylacetamide + CO2 (R00698, EC 1.11.1.21). Catalysed by catalase-peroxidase: katG (HF888_03275).
- 4-Coumaryl alcohol <=> p-Hydroxyphenyl lignin (R04007, EC 1.11.1.21). Catalysed by catalase-peroxidase: katG.
- Coniferyl alcohol <=> Guaiacyl lignin (R02596, EC 1.11.1.21). Catalysed by catalase-peroxidase: katG.
- Sinapyl alcohol <=> Syringyl lignin (R03919, EC 1.11.1.21). Catalysed by catalase-peroxidase: katG.
- Itaconate <=> Itaconyl-CoA. ATP + Itaconate + CoA <=> ADP + Orthophosphate + Itaconyl-CoA (R02404, EC 6.2.1.5). Catalysed by succinyl-CoA synthetase alpha subunit: sucD; succinyl-CoA synthetase beta subunit: sucC.
- GTP <=> GMP. GTP + H2O <=> GMP + Diphosphate (R00426, EC 3.6.1.9). Catalysed by nucleoside triphosphate diphosphatase: mazG.
- GTP <=> Guanosine 3'-diphosphate 5'-triphosphate. ATP + GTP <=> AMP + Guanosine 3'-diphosphate 5'-triphosphate (R00429, EC 2.7.6.5). Catalysed by GTP pyrophosphokinase: relA (HF888_04930); GTP diphosphokinase / guanosine-3',5'-bis(diphosphate) 3'-diphosphatase: HF888_00765.
- Guanosine 3'-diphosphate 5'-triphosphate <=> Guanosine 3',5'-bis(diphosphate). Guanosine 3'-diphosphate 5'-triphosphate + H2O <=> Guanosine 3',5'-bis(diphosphate) + Orthophosphate (R03409, EC 3.6.1.11, 3.6.1.40). Catalysed by exopolyphosphatase / guanosine-5'-triphosphate,3'-diphosphate pyrophosphatase: ppx (HF888_01275).
- Guanosine 3',5'-bis(diphosphate) <=> GDP. Guanosine 3',5'-bis(diphosphate) + H2O <=> GDP + Diphosphate (R00336, EC 3.1.7.2). Catalysed by GTP diphosphokinase / guanosine-3',5'-bis(diphosphate) 3'-diphosphatase: HF888_00765.
- GTP <=> 3',5'-Cyclic GMP. GTP <=> 3',5'-Cyclic GMP + Diphosphate (R00434, EC 4.6.1.1). Catalysed by adenylate cyclase: HF888_06730, HF888_08845, HF888_13245; adenylate cyclase, class 1: HF888_00640.
- Xanthosine 5'-phosphate <=> Xanthosine. Xanthosine 5'-phosphate + H2O <=> Xanthosine + Orthophosphate (R02719, EC 3.1.3.5). Catalysed by 5'/3'-nucleotidase: HF888_02185, surE.
- Xanthosine <=> Xanthine. Xanthosine + Orthophosphate <=> Xanthine + alpha-D-Ribose 1-phosphate (R02297, EC 2.4.2.1). Catalysed by purine/pyrimidine-nucleoside phosphorylase: HF888_05460.
- dGTP <=> dGMP. dGTP + H2O <=> dGMP + Diphosphate (R01855, EC 3.6.1.-). Catalysed by XTP/dITP diphosphohydrolase: rdgB (HF888_00715).
- dGTP <=> Deoxyguanosine. dGTP + H2O <=> Deoxyguanosine + Triphosphate (R01856, EC 3.1.5.1). Catalysed by dGTPase: HF888_06000.
- Deoxyguanosine <=> dGMP. dGMP + H2O <=> Deoxyguanosine + Orthophosphate (R01968, EC 3.1.3.5). Catalysed by 5'/3'-nucleotidase: HF888_02185, surE.
- Dihydrofolate <=> Folate. Dihydrofolate + NAD+ <=> Folate + NADH + H+ (R02235, EC 1.5.1.3). Catalysed by dihydrofolate reductase: folA.
- Folate <=> Tetrahydrofolate. Tetrahydrofolate + 2 NAD+ <=> Folate + 2 NADH + 2 H+ (R00937, EC 1.5.1.3). Catalysed by dihydrofolate reductase: folA.
- Tetrahydrofolate <=> 10-Formyltetrahydrofolate. 10-Formyltetrahydrofolate + H2O <=> Formate + Tetrahydrofolate (R00944, EC 3.5.1.10). Catalysed by formyltetrahydrofolate deformylase: purU (HF888_03520).
- Folinic acid <=> 5,10-Methenyltetrahydrofolate. ATP + Folinic acid + H+ <=> ADP + Orthophosphate + 5,10-Methenyltetrahydrofolate (R02301, EC 6.3.3.2). Catalysed by 5-formyltetrahydrofolate cyclo-ligase: HF888_15765.
- Tetrahydrofolate <=> 10-Formyltetrahydrofolate. L-Methionyl-tRNA + 10-Formyltetrahydrofolate <=> Tetrahydrofolate + N-Formylmethionyl-tRNA (R03940, EC 2.1.2.9). Catalysed by methionyl-tRNA formyltransferase: fmt (HF888_00370).
- Tetrahydrofolate <=> 5,10-Methenyltetrahydrofolate. 5'-Phosphoribosylglycinamide + 5,10-Methenyltetrahydrofolate + H2O <=> 5'-Phosphoribosyl-N-formylglycinamide + Tetrahydrofolate (R04326, EC 2.1.2.2). Catalysed by phosphoribosylglycinamide formyltransferase 1: purN.
- Folate <=> Tetrahydrofolate. Tetrahydrofolate + 2 NADP+ <=> Folate + 2 NADPH + 2 H+ (R00940, EC 1.5.1.3). Catalysed by dihydrofolate reductase: folA.
- Dihydrofolate <=> Folate. Dihydrofolate + NADP+ <=> Folate + NADPH + H+ (R02236, EC 1.5.1.3). Catalysed by dihydrofolate reductase: folA.
- L-Methionine <=> Methanethiol. O-Acetyl-L-homoserine + Methanethiol <=> L-Methionine + Acetate (R00651, EC 2.5.1.49). Catalysed by O-acetylhomoserine (thiol)-lyase: HF888_14875.
- Thiosulfate <=> Sulfite. Thiosulfate + Cyanide ion <=> Sulfite + Thiocyanate (R01931, EC 2.8.1.1). Catalysed by thiosulfate/3-mercaptopyruvate sulfurtransferase: HF888_14715; thiosulfate sulfurtransferase: glpE (HF888_02280); thiosulfate sulfurtransferase: HF888_11375.
- P1,P4-Bis(5'-adenosyl)tetraphosphate <=> ADP. P1,P4-Bis(5'-adenosyl)tetraphosphate + H2O <=> 2 ADP (R00125, EC 3.6.1.41). Catalysed by bis(5'-nucleosyl)-tetraphosphatase (symmetrical): HF888_02285.
- AMP <=> Adenine. AMP + H2O <=> Adenine + D-Ribose 5-phosphate (R00182, EC 3.2.2.4). Catalysed by pyrimidine/purine-5'-nucleotide nucleosidase: HF888_03505.
- Adenosine <=> Adenine. Adenosine + Orthophosphate <=> Adenine + alpha-D-Ribose 1-phosphate (R01561, EC 2.4.2.1). Catalysed by purine-nucleoside/S-methyl-5'-thioadenosine phosphorylase / adenosine deaminase: pgeF; purine/pyrimidine-nucleoside phosphorylase: HF888_05460.
- AMP <=> Adenine. AMP + Diphosphate <=> Adenine + 5-Phospho-alpha-D-ribose 1-diphosphate (R00190, EC 2.4.2.7). Catalysed by adenine phosphoribosyltransferase: HF888_14105.
- ATP <=> AMP. ATP + H2O <=> AMP + Diphosphate (R00087, EC 3.6.1.9). Catalysed by nucleoside triphosphate diphosphatase: mazG.
- ATP <=> 3',5'-Cyclic AMP. ATP <=> 3',5'-Cyclic AMP + Diphosphate (R00089, EC 4.6.1.1). Catalysed by adenylate cyclase: HF888_06730, HF888_08845, HF888_13245; adenylate cyclase, class 1: HF888_00640.
- 3',5'-Cyclic AMP <=> AMP. 3',5'-Cyclic AMP + H2O <=> AMP (R00191, EC 3.1.4.53). Catalysed by 3',5'-cyclic-AMP phosphodiesterase: cpdA (HF888_15145).
- dADP <=> dAMP. ATP + dAMP <=> ADP + dADP (R01547, EC 2.7.4.3). Catalysed by adenylate kinase: adk.
- dAMP <=> Deoxyadenosine. dAMP + H2O <=> Deoxyadenosine + Orthophosphate (R02088, EC 3.1.3.5). Catalysed by 5'/3'-nucleotidase: HF888_02185, surE.
- Cob(I)yrinate a,c diamide <=> Adenosyl cobyrinate a,c diamide. Cob(I)yrinate a,c diamide + ATP <=> Adenosyl cobyrinate a,c diamide + Triphosphate (R05220, EC 2.5.1.17). Catalysed by cob(I)alamin adenosyltransferase: cobO.
- 1-(5'-Phosphoribosyl)-5-amino-4-imidazolecarboxamide <=> 5-Amino-4-imidazolecarboxyamide. 1-(5'-Phosphoribosyl)-5-amino-4-imidazolecarboxamide + Diphosphate <=> 5-Amino-4-imidazolecarboxyamide + 5-Phospho-alpha-D-ribose 1-diphosphate (R04378, EC 2.4.2.7). Catalysed by adenine phosphoribosyltransferase: HF888_14105.
- Hypoxanthine <=> Adenine. Adenine + H2O <=> Hypoxanthine + Ammonia (R01244, EC 3.5.4.2). Catalysed by adenine deaminase: HF888_11175.
- Dimethylallyl diphosphate <=> tRNA containing 6-isopentenyladenosine. Dimethylallyl diphosphate + tRNA adenine <=> Diphosphate + tRNA containing 6-isopentenyladenosine (R01122, EC 2.5.1.75). Catalysed by tRNA dimethylallyltransferase: miaA (HF888_14640).
- 3-Methyl-2-oxobutanoic acid <=> L-Valine. L-Valine + Pyruvate <=> 3-Methyl-2-oxobutanoic acid + L-Alanine (R01215, EC 2.6.1.66). Catalysed by alanine-synthesizing transaminase: HF888_09410.
- 3-Methyl-2-oxobutanoic acid <=> L-Valine. L-Valine + H2O + NAD+ <=> 3-Methyl-2-oxobutanoic acid + Ammonia + NADH + H+ (R01434, EC 1.4.1.9). Catalysed by leucine dehydrogenase: HF888_05780.
- 3-Methyl-2-oxobutanoic acid <=> [Dihydrolipoyllysine-residue (2-methylpropanoyl)transferase] S-(2-methylpropanoyl)dihydrolipoyllysine. 3-Methyl-2-oxobutanoic acid + Enzyme N6-(lipoyl)lysine <=> [Dihydrolipoyllysine-residue (2-methylpropanoyl)transferase] S-(2-methylpropanoyl)dihydrolipoyllysine + CO2 (R01701, EC 1.2.4.4). Catalysed by 2-oxoisovalerate dehydrogenase E1 component subunit alpha: pdhA; 2-oxoisovalerate dehydrogenase E1 component subunit beta: HF888_05790.
- 2-Oxobutanoate <=> 2-(alpha-Hydroxypropyl)thiamine diphosphate. 2-Oxobutanoate + Thiamin diphosphate <=> 2-(alpha-Hydroxypropyl)thiamine diphosphate + CO2 (R10996, EC 1.2.4.4). Catalysed by 2-oxoisovalerate dehydrogenase E1 component subunit alpha: pdhA; 2-oxoisovalerate dehydrogenase E1 component subunit beta: HF888_05790.
- 2-(alpha-Hydroxypropyl)thiamine diphosphate <=> Enzyme N6-(S-propyldihydrolipoyl)lysine. 2-(alpha-Hydroxypropyl)thiamine diphosphate + Enzyme N6-(lipoyl)lysine <=> Enzyme N6-(S-propyldihydrolipoyl)lysine + Thiamin diphosphate (R10997, EC 1.2.4.4). Catalysed by 2-oxoisovalerate dehydrogenase E1 component subunit alpha: pdhA; 2-oxoisovalerate dehydrogenase E1 component subunit beta: HF888_05790.
- (S)-3-Methyl-2-oxopentanoic acid <=> L-Isoleucine. L-Isoleucine + NAD+ + H2O <=> (S)-3-Methyl-2-oxopentanoic acid + Ammonia + NADH + H+ (R02196, EC 1.4.1.9). Catalysed by leucine dehydrogenase: HF888_05780.
- (S)-3-Methyl-2-oxopentanoic acid <=> [Dihydrolipoyllysine-residue (2-methylpropanoyl)transferase] S-(2-methylbutanoyl)dihydrolipoyllysine. (S)-3-Methyl-2-oxopentanoic acid + Enzyme N6-(lipoyl)lysine <=> [Dihydrolipoyllysine-residue (2-methylpropanoyl)transferase] S-(2-methylbutanoyl)dihydrolipoyllysine + CO2 (R04225, EC 1.2.4.4). Catalysed by 2-oxoisovalerate dehydrogenase E1 component subunit alpha: pdhA; 2-oxoisovalerate dehydrogenase E1 component subunit beta: HF888_05790.
- (S)-2-Methylbutanoyl-CoA <=> [Dihydrolipoyllysine-residue (2-methylpropanoyl)transferase] S-(2-methylbutanoyl)dihydrolipoyllysine. (S)-2-Methylbutanoyl-CoA + Enzyme N6-(dihydrolipoyl)lysine <=> CoA + [Dihydrolipoyllysine-residue (2-methylpropanoyl)transferase] S-(2-methylbutanoyl)dihydrolipoyllysine (R03174, EC 2.3.1.168). Catalysed by 2-oxoisovalerate dehydrogenase E2 component (dihydrolipoyl transacylase): HF888_05795.
- D-Fructose <=> D-Fructose 6-phosphate. ATP + D-Fructose <=> ADP + D-Fructose 6-phosphate (R00760, EC 2.7.1.4). Catalysed by fructokinase: HF888_12965.
- D-Fructose 1-phosphate <=> Glycerone phosphate. D-Fructose 1-phosphate <=> Glycerone phosphate + D-Glyceraldehyde (R02568, EC 4.1.2.13). Catalysed by fructose-bisphosphate aldolase, class II: HF888_15810.
- CTP <=> CMP. CTP + H2O <=> CMP + Diphosphate (R00515, EC 3.6.1.9). Catalysed by nucleoside triphosphate diphosphatase: mazG.
- CMP <=> Cytosine. CMP + H2O <=> Cytosine + D-Ribose 5-phosphate (R00510, EC 3.2.2.10). Catalysed by pyrimidine/purine-5'-nucleotide nucleosidase: HF888_03505.
- CMP <=> Cytidine. CMP + H2O <=> Cytidine + Orthophosphate (R00511, EC 3.1.3.5). Catalysed by 5'/3'-nucleotidase: HF888_02185, surE.
- Cytidine <=> Cytosine. Cytidine + Orthophosphate <=> Cytosine + alpha-D-Ribose 1-phosphate (R02296, EC 2.4.2.2). Catalysed by purine/pyrimidine-nucleoside phosphorylase: HF888_05460.
- CDP <=> CMP. ATP + CMP <=> ADP + CDP (R00512, EC 2.7.4.25). Catalysed by CMP/dCMP kinase: cmk (HF888_06500).
- dCTP <=> dUTP. dCTP + H2O <=> dUTP + Ammonia (R02325, EC 3.5.4.13). Catalysed by dCTP deaminase: dcd (HF888_08685).
- dUDP <=> dUMP. ATP + dUMP <=> ADP + dUDP (R02098, EC 2.7.4.9). Catalysed by dTMP kinase: HF888_07555.
- Glutaconyl-1-CoA <=> Crotonoyl-CoA. Glutaconyl-1-CoA <=> Crotonoyl-CoA + CO2 (R03028, EC 1.3.8.6, 7.2.4.5). Catalysed by carboxybiotin decarboxylase: HF888_12565.
- D-Lysine <=> 6-Amino-2-oxohexanoate. D-Lysine + 2-Oxo acid <=> 6-Amino-2-oxohexanoate + D-Amino acid (R02851, EC 2.6.1.21). Catalysed by D-alanine transaminase: HF888_15180.
- L-Serine <=> 5,10-Methylenetetrahydromethanopterin. L-Serine + 5,6,7,8-Tetrahydromethanopterin <=> 5,10-Methylenetetrahydromethanopterin + Glycine + H2O (R09099, EC 2.1.2.1). Catalysed by glycine hydroxymethyltransferase: HF888_15220.
- N-Acetyl-D-glucosamine <=> N-Acetyl-alpha-D-glucosamine 1-phosphate. N-Acetyl-D-glucosamine + ATP <=> N-Acetyl-alpha-D-glucosamine 1-phosphate + ADP (R08968, EC 2.7.1.162, 2.7.1.-). Catalysed by N-acetylmuramate 1-kinase: HF888_02315.
- Chitobiose <=> N-Acetyl-D-glucosamine. Chitobiose + H2O <=> 2 N-Acetyl-D-glucosamine (R00022, EC 3.2.1.52). Catalysed by beta-N-acetylhexosaminidase: nagZ (HF888_07070).
- Uroporphyrinogen I <=> Coproporphyrinogen I. Uroporphyrinogen I <=> Coproporphyrinogen I + 4 CO2 (R04972, EC 4.1.1.37). Catalysed by uroporphyrinogen decarboxylase: hemE.
- Heme <=> Heme O. Heme + H2O + trans,trans-Farnesyl diphosphate <=> Heme O + Diphosphate (R07411, EC 2.5.1.141). Catalysed by heme o synthase: HF888_15050.
- Heme O <=> Heme A. Heme O + H2O + 2 Acceptor <=> Heme A + 2 Reduced acceptor (R07412, EC 1.17.99.9). Catalysed by heme a synthase: HF888_15055.
- Hydroxyproline <=> L-1-Pyrroline-3-hydroxy-5-carboxylate. Hydroxyproline + NAD+ <=> L-1-Pyrroline-3-hydroxy-5-carboxylate + NADH + H+ (R03291, EC 1.5.1.2). Catalysed by pyrroline-5-carboxylate reductase: HF888_01225.
- Hydroxyproline <=> L-1-Pyrroline-3-hydroxy-5-carboxylate. Hydroxyproline + NADP+ <=> L-1-Pyrroline-3-hydroxy-5-carboxylate + NADPH + H+ (R03293, EC 1.5.1.2). Catalysed by pyrroline-5-carboxylate reductase: HF888_01225.
- alpha-D-Ribose 1-phosphate <=> D-Ribose 5-phosphate (R01057, EC 5.4.2.2). Catalysed by phosphomannomutase / phosphoglucomutase: HF888_01195.
- UMP <=> UTP. UTP + H2O <=> UMP + Diphosphate (R00662, EC 3.6.1.9). Catalysed by nucleoside triphosphate diphosphatase: mazG.
- UMP <=> Uridine. UMP + H2O <=> Uridine + Orthophosphate (R00963, EC 3.1.3.5). Catalysed by 5'/3'-nucleotidase: HF888_02185, surE.
- UMP <=> Uracil. UMP + Diphosphate <=> Uracil + 5-Phospho-alpha-D-ribose 1-diphosphate (R00966, EC 2.4.2.9). Catalysed by uracil phosphoribosyltransferase: upp (HF888_03720); pyrimidine operon attenuation protein / uracil phosphoribosyltransferase: pyrR (HF888_16060).
- UMP <=> Uracil. UMP + H2O <=> Uracil + D-Ribose 5-phosphate (R12955, EC 3.2.2.10). Catalysed by pyrimidine/purine-5'-nucleotide nucleosidase: HF888_03505.
- Riboflavin <=> FMN. FMN + H2O <=> Riboflavin + Orthophosphate (R00548, EC 3.1.3.102, 3.1.3.2). Catalysed by tartrate-resistant acid phosphatase type 5: HF888_13810; FMN hydrolase / 5-amino-6-(5-phospho-D-ribitylamino)uracil phosphatase: HF888_00665.
- Thiamin diphosphate <=> Thiamin monophosphate. Thiamin diphosphate + H2O <=> Thiamin monophosphate + Orthophosphate (R00615, EC 3.6.1.-). Catalysed by ribosome biogenesis GTPase / thiamine phosphate phosphatase: rsgA.
- Thiamin diphosphate <=> Thiamin triphosphate. Thiamin diphosphate + ADP <=> Thiamin triphosphate + AMP (R11319, EC 2.7.4.3). Catalysed by adenylate kinase: adk.
- Inositol 1-phosphate <=> myo-Inositol. Inositol 1-phosphate + H2O <=> myo-Inositol + Orthophosphate (R01185, EC 3.1.3.25). Catalysed by myo-inositol-1(or 4)-monophosphatase: HF888_13180, HF888_13355.
- Menaquinone <=> Menaquinol. Menaquinone + H+ + NADH <=> Menaquinol + NAD+ (R02964, EC 1.6.5.2). Catalysed by NAD(P)H dehydrogenase (quinone): wrbA (HF888_08580).
- 2-Polyprenyl-6-methoxyphenol <=> 2-Polyprenyl-6-methoxy-1,4-benzoquinone. 2-Polyprenyl-6-methoxyphenol + Oxygen <=> 2-Polyprenyl-6-methoxy-1,4-benzoquinone + H2O (R08773, EC 1.14.13.-). Catalysed by 2-octaprenyl-6-methoxyphenol hydroxylase: ubiH.
- 2-Polyprenyl-6-methoxy-1,4-benzoquinone <=> 2-Polyprenyl-3-methyl-6-methoxy-1,4-benzoquinone. 2-Polyprenyl-6-methoxy-1,4-benzoquinone + S-Adenosyl-L-methionine <=> 2-Polyprenyl-3-methyl-6-methoxy-1,4-benzoquinone + S-Adenosyl-L-homocysteine (R08774). Catalysed by demethylmenaquinone methyltransferase / 2-methoxy-6-polyprenyl-1,4-benzoquinol methylase: ubiE.
- 2-Polyprenyl-3-methyl-6-methoxy-1,4-benzoquinone <=> 2-Polyprenyl-3-methyl-5-hydroxy-6-methoxy-1,4-benzoquinone. 2-Polyprenyl-3-methyl-6-methoxy-1,4-benzoquinone + Reduced acceptor + Oxygen <=> 2-Polyprenyl-3-methyl-5-hydroxy-6-methoxy-1,4-benzoquinone + Acceptor + H2O (R08775, EC 1.14.13.-). Catalysed by 3-demethoxyubiquinol 3-hydroxylase: coq7.
- Links Ubiquinol and Ubiquinone. 2 Ubiquinol + Oxygen + 4 H+ <=> 2 Ubiquinone + 2 H2O + 4 H+ (R11325, EC 7.1.1.7). Catalysed by cytochrome bd ubiquinol oxidase subunit I: HF888_15910; cytochrome bd ubiquinol oxidase subunit II: cydB (HF888_15905).
- meso-2,6-Diaminoheptanedioate <=> UDP-N-acetylmuramoyl-L-alanyl-gamma-D-glutamyl-meso-2,6-diaminopimelate. ATP + UDP-N-acetylmuramoyl-L-alanyl-D-glutamate + meso-2,6-Diaminoheptanedioate <=> ADP + Orthophosphate + UDP-N-acetylmuramoyl-L-alanyl-gamma-D-glutamyl-meso-2,6-diaminopimelate (R02788, EC 6.3.2.13). Catalysed by UDP-N-acetylmuramoyl-L-alanyl-D-glutamate--2,6-diaminopimelate ligase: HF888_13100.
- UDP-N-acetylmuramoyl-L-alanyl-gamma-D-glutamyl-meso-2,6-diaminopimelate <=> UDP-N-acetylmuramoyl-L-alanyl-D-glutamyl-6-carboxy-L-lysyl-D-alanyl-D-alanine. ATP + UDP-N-acetylmuramoyl-L-alanyl-gamma-D-glutamyl-meso-2,6-diaminopimelate + D-Alanyl-D-alanine <=> ADP + Orthophosphate + UDP-N-acetylmuramoyl-L-alanyl-D-glutamyl-6-carboxy-L-lysyl-D-alanyl-D-alanine (R04617, EC 6.3.2.10). Catalysed by UDP-N-acetylmuramoyl-tripeptide--D-alanyl-D-alanine ligase: HF888_13095.
- UDP-N-acetylmuramoyl-L-alanyl-D-glutamyl-6-carboxy-L-lysyl-D-alanyl-D-alanine <=> Undecaprenyl-diphospho-N-acetylmuramoyl-L-alanyl-D-glutamyl-meso-2,6-diaminopimeloyl-D-alanyl-D-alanine. UDP-N-acetylmuramoyl-L-alanyl-D-glutamyl-6-carboxy-L-lysyl-D-alanyl-D-alanine + di-trans,poly-cis-Undecaprenyl phosphate <=> UMP + Undecaprenyl-diphospho-N-acetylmuramoyl-L-alanyl-D-glutamyl-meso-2,6-diaminopimeloyl-D-alanyl-D-alanine (R05630, EC 2.7.8.13). Catalysed by phospho-N-acetylmuramoyl-pentapeptide-transferase: HF888_13090.
- Undecaprenyl-diphospho-N-acetylmuramoyl-L-alanyl-D-glutamyl-meso-2,6-diaminopimeloyl-D-alanyl-D-alanine <=> Undecaprenyl-diphospho-N-acetylmuramoyl-(N-acetylglucosamine)-L-alanyl-D-glutamyl-meso-2,6-diaminopimeloyl-D-alanyl-D-alanine. Undecaprenyl-diphospho-N-acetylmuramoyl-L-alanyl-D-glutamyl-meso-2,6-diaminopimeloyl-D-alanyl-D-alanine + UDP-N-acetyl-alpha-D-glucosamine <=> Undecaprenyl-diphospho-N-acetylmuramoyl-(N-acetylglucosamine)-L-alanyl-D-glutamyl-meso-2,6-diaminopimeloyl-D-alanyl-D-alanine + UDP (R05032, EC 2.4.1.227). Catalysed by UDP-N-acetylglucosamine--N-acetylmuramyl-(pentapeptide) pyrophosphoryl-undecaprenol N-acetylglucosamine transferase: murG (HF888_13075).
- UDP-glucose <=> D-Glucose 1-phosphate. UDP-glucose + H2O <=> UMP + D-Glucose 1-phosphate (R00287, EC 3.6.1.9). Catalysed by nucleoside triphosphate diphosphatase: mazG.
- Sucrose <=> D-Glucose 1-phosphate. Sucrose + Orthophosphate <=> D-Fructose + D-Glucose 1-phosphate (R00803, EC 2.4.1.7). Catalysed by sucrose phosphorylase: HF888_05635.
- 3-Hydroxyanthranilate <=> Cinnavalininate. 2 3-Hydroxyanthranilate + 4 Oxygen <=> Cinnavalininate + 2 Superoxide + 2 Hydrogen peroxide + 2 H+ (R02670, EC 1.11.1.21). Catalysed by catalase-peroxidase: katG.
- Nicotinate D-ribonucleotide <=> Deamino-NAD+. Deamino-NAD+ + H2O <=> AMP + Nicotinate D-ribonucleotide (R03004, EC 3.6.1.9). Catalysed by nucleoside triphosphate diphosphatase: mazG.
- Nicotinate D-ribonucleotide <=> Nicotinate D-ribonucleoside. Nicotinate D-ribonucleotide + H2O <=> Nicotinate D-ribonucleoside + Orthophosphate (R03346, EC 3.1.3.5). Catalysed by 5'/3'-nucleotidase: HF888_02185, surE.
- NAD+ <=> NADP+. ATP + NAD+ <=> ADP + NADP+ (R00104, EC 2.7.1.23). Catalysed by NAD+ kinase: HF888_06250.
- NAD+ <=> NADP+. NADPH + NAD+ <=> NADP+ + NADH (R00112, EC 1.6.1.1). Catalysed by NAD(P) transhydrogenase: sthA (HF888_07350).
- NAD+ <=> Nicotinamide. NAD+ + Histone N6-acetyl-L-lysine + H2O <=> Nicotinamide + Histone-L-lysine + O-Acetyl-ADP-ribose + H+ (R10633, EC 2.3.1.286). Catalysed by NAD-dependent protein deacetylase/lipoamidase: HF888_07365.
- NAD+ <=> Nicotinamide. NAD+ + Protein N6-acetyl-L-lysine + H2O <=> Nicotinamide + Protein lysine + O-Acetyl-ADP-ribose + H+ (R10634, EC 2.3.1.286). Catalysed by NAD-dependent protein deacetylase/lipoamidase: HF888_07365.
- NAD+ <=> NADP+. NADPH + NAD+ + H+ <=> NADP+ + NADH + H+ (R13176, EC 7.1.1.1). Catalysed by proton-translocating NAD(P)+ transhydrogenase subunit alpha: HF888_01025, HF888_01030; proton-translocating NAD(P)+ transhydrogenase subunit beta: HF888_01035.
- dGDP <=> dGMP. ATP + dGMP <=> ADP + dGDP (R02090, EC 2.7.4.8). Catalysed by guanylate kinase: gmk.
- dCDP <=> dCMP. ATP + dCMP <=> ADP + dCDP (R01665, EC 2.7.4.25). Catalysed by CMP/dCMP kinase: cmk.
- 4-Methyl-2-oxopentanoate <=> L-Leucine. L-Leucine + H2O + NAD+ <=> 4-Methyl-2-oxopentanoate + Ammonia + NADH + H+ (R01088, EC 1.4.1.9). Catalysed by leucine dehydrogenase: HF888_05780.
- Links Enzyme N6-(lipoyl)lysine + 4-Methyl-2-oxopentanoate and [Dihydrolipoyllysine-residue (2-methylpropanoyl)transferase] S-(3-methylbutanoyl)dihydrolipoyllysine. 4-Methyl-2-oxopentanoate + Enzyme N6-(lipoyl)lysine <=> [Dihydrolipoyllysine-residue (2-methylpropanoyl)transferase] S-(3-methylbutanoyl)dihydrolipoyllysine + CO2 (R01702, EC 1.2.4.4). Catalysed by 2-oxoisovalerate dehydrogenase E1 component subunit alpha: pdhA; 2-oxoisovalerate dehydrogenase E1 component subunit beta: HF888_05790.
- 2-(alpha-D-Mannosyl)-3-phosphoglycerate <=> 2-O-(alpha-D-Mannosyl)-D-glycerate. 2-(alpha-D-Mannosyl)-3-phosphoglycerate + H2O <=> 2-O-(alpha-D-Mannosyl)-D-glycerate + Orthophosphate (R05790, EC 3.1.3.70). Catalysed by mannosyl-3-phosphoglycerate phosphatase: HF888_05625.
- L-Alanine <=> Pyruvate. L-Alanine + NAD+ + H2O <=> Pyruvate + Ammonia + NADH + H+ (R00396, EC 1.4.1.1). Catalysed by alanine dehydrogenase: ald (HF888_16190).
- L-Alanine <=> D-Alanine (R00401, EC 5.1.1.1). Catalysed by alanine racemase: alr (HF888_15175).
- D-Arginine <=> 5-Guanidino-2-oxopentanoate. D-Arginine + 2-Oxo acid <=> 5-Guanidino-2-oxopentanoate + D-Amino acid (R02924, EC 2.6.1.21). Catalysed by D-alanine transaminase: HF888_15180.
- Indole <=> L-Tryptophan. L-Serine + Indole <=> L-Tryptophan + H2O (R00674, EC 4.2.1.20). Catalysed by tryptophan synthase alpha chain: HF888_08905; tryptophan synthase beta chain: trpB.
- Pyridoxal phosphate <=> Pyridoxamine phosphate. Pyridoxamine phosphate + H2O + Oxygen <=> Pyridoxal phosphate + Ammonia + Hydrogen peroxide (R00277, EC 1.4.3.5). Catalysed by pyridoxamine 5'-phosphate oxidase: HF888_00960, pdxH.
- Thymine <=> Thymidine. Thymidine + Orthophosphate <=> Thymine + 2-Deoxy-D-ribose 1-phosphate (R01570, EC 2.4.2.2). Catalysed by purine/pyrimidine-nucleoside phosphorylase: HF888_05460.
- dTTP <=> dTMP. dTTP + H2O <=> dTMP + Diphosphate (R11323, EC 3.6.1.9). Catalysed by nucleoside triphosphate diphosphatase: mazG.
- dTMP <=> Thymine. dTMP + H2O <=> Thymine + 2-Deoxy-D-ribose 1-phosphate (R12956, EC 3.2.2.10). Catalysed by pyrimidine/purine-5'-nucleotide nucleosidase: HF888_03505.
- Thymidine <=> dTMP. dTMP + H2O <=> Thymidine + Orthophosphate (R01569, EC 3.1.3.5). Catalysed by 5'/3'-nucleotidase: HF888_02185, surE.
- 7,8-Diaminononanoate <=> 8-Amino-7-(carboxyamino)nonanoate. 7,8-Diaminononanoate + CO2 <=> 8-Amino-7-(carboxyamino)nonanoate (R12933, EC 6.3.3.3). Catalysed by dethiobiotin synthetase: bioD.
- 3-Hydroxypimeloyl-CoA <=> 3-Oxopimeloyl-CoA. 3-Hydroxypimeloyl-CoA + NAD+ <=> 3-Oxopimeloyl-CoA + NADH + H+ (R05305, EC 1.1.1.35). Catalysed by 3-hydroxyacyl-CoA dehydrogenase / enoyl-CoA hydratase / 3-hydroxybutyryl-CoA epimerase: HF888_02765; 3-hydroxyacyl-CoA dehydrogenase / enoyl-CoA hydratase / 3-hydroxybutyryl-CoA epimerase / enoyl-CoA isomerase: fadB.
- 3-Oxopimeloyl-CoA <=> Glutaryl-CoA. 3-Oxopimeloyl-CoA + CoA <=> Glutaryl-CoA + Acetyl-CoA (R05586, EC 2.3.1.16). Catalysed by acetyl-CoA acyltransferase: fadA.
- Biotin <=> Biotinyl-5'-AMP. ATP + Biotin <=> Diphosphate + Biotinyl-5'-AMP (R01074, EC 6.3.4.15). Catalysed by BirA family transcriptional regulator, biotin operon repressor / biotin---[acetyl-CoA-carboxylase] ligase: HF888_14595.
- Biotinyl-5'-AMP <=> Holo-[carboxylase]. Biotinyl-5'-AMP + Apo-[carboxylase] <=> AMP + Holo-[carboxylase] (R05145, EC 6.3.4.15). Catalysed by BirA family transcriptional regulator, biotin operon repressor / biotin---[acetyl-CoA-carboxylase] ligase: HF888_14595.
- (S)-Ureidoglycolate <=> Urea. (S)-Ureidoglycolate <=> Glyoxylate + Urea (R00776, EC 4.3.2.3). Catalysed by ureidoglycolate lyase: HF888_05385.
- Urea <=> Urea-1-carboxylate. ATP + Urea + HCO3- <=> ADP + Orthophosphate + Urea-1-carboxylate (R00774, EC 6.3.4.6). Catalysed by urea/guanidine carboxylase: uca (HF888_06900).
- Urea-1-carboxylate <=> CO2. Urea-1-carboxylate + H2O <=> 2 CO2 + 2 Ammonia (R00005, EC 3.5.1.54). Catalysed by allophanate hydrolase: atzF (HF888_06895).
- Urea <=> HCO3-. Urea + 2 H2O <=> HCO3- + 2 Ammonia (R13420, EC 3.5.1.5). Catalysed by urease subunit alpha: ureC (HF888_16130); urease subunit beta: HF888_16135; urease subunit gamma: ureA (HF888_16140).
- HCO3- <=> CO2. HCO3- + H+ <=> CO2 + H2O (R10092, EC 4.2.1.1). Catalysed by carbonic anhydrase: can (HF888_11560).
- S-Adenosyl-L-homocysteine <=> S-Inosyl-L-homocysteine. S-Adenosyl-L-homocysteine + H2O <=> S-Inosyl-L-homocysteine + Ammonia (R00193, EC 3.5.4.28). Catalysed by 5-methylthioadenosine/S-adenosylhomocysteine deaminase: HF888_06465.
- 7,8-Dihydrobiopterin <=> Biopterin. 7,8-Dihydrobiopterin + NADP+ <=> Biopterin + NADPH + H+ (R12644, EC 1.5.1.33). Catalysed by pteridine reductase: HF888_02235.
- Tetrahydrobiopterin <=> Biopterin. Tetrahydrobiopterin + 2 NADP+ <=> Biopterin + 2 NADPH + 2 H+ (R01812, EC 1.5.1.33). Catalysed by pteridine reductase: HF888_02235.
- 4a-Hydroxytetrahydrobiopterin <=> Dihydrobiopterin. 4a-Hydroxytetrahydrobiopterin <=> Dihydrobiopterin + H2O (R04734, EC 4.2.1.96). Catalysed by 4a-hydroxytetrahydrobiopterin dehydratase: HF888_04385.
